Path2Models BMID000000141767: Taurine and hypotaurine metabolism
Organism: Thermosipho melanesiensis (strain BI429 / DSM 12029)
3 reactions and 10 genes.
The model assigns no subsystems; reactions are grouped by the KEGG pathway of their KEGG reaction, so a group may be only a fragment of its pathway. Arrows are two-way because the pipeline did not curate directions.

1. L-glutamate:NAD+ oxidoreductase (deaminating), EC 1.4.1.2, 1.4.1.3, 1.4.1.4
   H2O + NAD(+) + L-glutamate <-> H(+) + NADH(2-) + NH4(+) + 2-oxoglutarate  (intracellular)
   Genes: Tmel_0305 or Tmel_0603 or Tmel_0376 or Tmel_1138 or Tmel_1222 or Tmel_1242
   KEGG R00243

2. acetyl-CoA:phosphate acetyltransferase, EC 2.3.1.8
   CoA + acetyl phosphate(2-) <-> acetyl-CoA(4-) + phosphate  (intracellular)
   Genes: Tmel_0798 or MetaCyc_GHM1_113_MONOMER
   KEGG R00230

3. ATP:acetate phosphotransferase, EC 2.7.2.1, 2.7.2.15
   acetyl phosphate(2-) + ADP <-> acetate + ATP  (intracellular)
   Genes: Tmel_1271 or MetaCyc_GHM1_1325_MONOMER
   KEGG R00315